One subsystem of JB_bin_30_pep (JianfengLiu1/Biohydrogen_GEMs_iMeta), a genome-scale metabolic model of an organism or community that the file does not name: 12 reactions and 11 genes.
The model file names no subsystems; reactions are grouped by the subsystem or pathway that their identifiers have in BiGG, VMH, KEGG or MetaCyc, so a group may be only a fragment of its pathway.

- 2-Amino-4-hydroxy-6-(erythro-1,2,3-trihydroxypropyl)dihydropteridine triphosphate + 3 H2O → Dihydroneopterin + 2 H+ + 3 Phosphate in the cytosol. Alkaline phosphatase  Dihydroneopterin (EC 3.1.3.1), encoded by JB_bin_30_GM001082. KEGG R04620; MetaNetX MNXR139295.
- Folate + NADPH + H+ → 7,8-Dihydrofolate + NADP+ in the cytosol. Folate reductase (EC 1.5.1.3), encoded by JB_bin_30_GM000526. Rhea 31103, 31104; KEGG R02236; MetaNetX MNXR97400.
- 2 Amino 4 hydroxy 6 hydroxymethyl 7 8 dihydropteridine + ATP → 2 Amino 4 hydroxy 6 hydroxymethyl 7 8 dihydropteridine diphosphate + AMP + H+ in the cytosol. 2-amino-4-hydroxy-6-hydroxymethyldihydropteridine diphosphokinase, no gene assigned. MetaNetX MNXR138523.
- 2 Amino 4 hydroxy 6 hydroxymethyl 7 8 dihydropteridine diphosphate + 4-Aminobenzoate → Dihydropteroate + Diphosphate in the cytosol. Dihydropteroate synthase (EC 2.5.1.15), encoded by JB_bin_30_GM001714. MetaNetX MNXR143108.
- 5-Formyltetrahydrofolate + H+ → H2O + 5,10-Methenyltetrahydrofolate in the cytosol. Aminomethyltransferase (EC 2.1.2.10), no gene assigned. Rhea 34767, 34768; KEGG R02300; MetaNetX MNXR99614.
- H2O + 5,10-Methenyltetrahydrofolate ⇌ 10-Formyltetrahydrofolate + H+ in the cytosol. Methenyltetrahydrofolate cyclohydrolase (EC 1.5.1.15, 3.5.4.9), encoded by JB_bin_30_GM000463 or JB_bin_30_GM000980. Rhea 23700, 23701; KEGG R01655; MetaNetX MNXR101748.
- 10-Formyltetrahydrofolate + H2O → Formate + H+ + 5,6,7,8-Tetrahydrofolate in the cytosol. Formyltetrahydrofolate deformylase (EC 3.5.1.10), encoded by JB_bin_30_GM000863. Rhea 19833, 19834; KEGG R00944; MetaNetX MNXR99669.
- ATP + Formate + 5,6,7,8-Tetrahydrofolate → 10-Formyltetrahydrofolate + ADP + Phosphate in the cytosol. Formate-tetrahydrofolate ligase (EC 6.3.4.3), encoded by JB_bin_30_GM000463 or JB_bin_30_GM000980. Rhea 20221, 20222; KEGG R00943; MetaNetX MNXR99672.
- Glycine + NAD+ + 5,6,7,8-Tetrahydrofolate → CO2 + 5,10-Methylenetetrahydrofolate + NADH + Ammonium in the cytosol. Glycine Cleavage System (EC 1.4.4.2, 1.8.1.4, 2.1.2.10), encoded by JB_bin_30_GM000094 or (JB_bin_30_GM000650 and JB_bin_30_GM000776). Rhea 27758, 27759; KEGG R01221; MetaNetX MNXR100330.
- 5,10-Methylenetetrahydrofolate + NADP+ ⇌ 5,10-Methenyltetrahydrofolate + NADPH in the cytosol. Methylenetetrahydrofolate dehydrogenase (NADP) (EC 1.5.1.5), encoded by JB_bin_30_GM000463. Rhea 22812, 22813; KEGG R01220; MetaNetX MNXR101749.
- H2O + 5,10-Methenyltetrahydrofolate → 5-Formyltetrahydrofolate + H+ in the cytosol. Tetrahydrofolate aminomethyltransferase (EC 2.1.2.10), encoded by JB_bin_30_GM001282. Rhea 34767, 34768; KEGG R02300; MetaNetX MNXR99614.
- 2 H+ + 5,10-Methylenetetrahydrofolate + NADPH → 5-Methyltetrahydrofolate + NADP+ in the cytosol. 5 10 methylenetetrahydrofolatereductase  NADPH (EC 1.5.1.20), encoded by JB_bin_30_GM000362. Rhea 19817, 19818; KEGG R01224; MetaNetX MNXR101752.

Subsystem: Folate Metabolism